One subsystem of Alcanivorax-pacificus (paromita98/RECONSTRUCTION-OF-GENOME-SCALE-METABOLIC-MODEL), a genome-scale metabolic model of Isoalcanivorax pacificus: 11 reactions and 8 genes.

1. 1-(5-phospho-D-ribosyl)-ATP:diphosphate phospho-alpha-D-ribosyl-transferase, EC 2.4.2.17
   ATP + PRPP => PPi + H+ + Phosphoribosyl-ATP  (cytosol)
   Genes: NZ_CP004387_1_975752_976366

2. Phosphoribosyl-ATP pyrophosphohydrolase, EC 3.6.1.31
   H2O + Phosphoribosyl-ATP => PPi + 2 H+ + Phosphoribosyl-AMP  (cytosol)

3. 1-(5-phospho-D-ribosyl)-AMP 1,6-hydrolase, EC 3.5.4.19
   H2O + Phosphoribosyl-AMP <=> phosphoribosylformiminoaicar-phosphate  (cytosol)

4. N-(5'-Phospho-D-ribosylformimino)-5-amino-1- (5''-phospho-D-ribosyl)-4-imidazolecarboxamide ketol-isomerase, EC 5.3.1.16
   H+ + phosphoribosylformiminoaicar-phosphate <=> phosphoribulosylformimino-AICAR-phosphate  (cytosol)
   Genes: NZ_CP004387_1_299886_300614

5. Imidazole-glycerol-3-phosphate synthase, EC 4.3.2.10
   2 H+ + L-Glutamate + D-erythro-imidazol-glycerol-phosphate + AICAR <=> L-Glutamine + phosphoribulosylformimino-AICAR-phosphate  (cytosol)
   Genes: NZ_CP004387_1_301527_302294

6. L-Histidinol-phosphate phosphohydrolase, EC 3.1.3.15
   H2O + L-histidinol-phosphate => Phosphate + L-Histidinol  (cytosol)
   Genes: NZ_CP004387_1_233028_232378

7. L-Histidinol:NAD+ oxidoreductase, EC 1.1.1.23
   H2O + 2 NAD + L-Histidinol => 3 H+ + 2 NADH + L-Histidine  (cytosol)
   Genes: NZ_CP004387_1_976402_977679

8. L-Histidinol:NAD+ oxidoreductase, EC 1.1.1.23
   NAD + L-Histidinol <=> H+ + NADH + L-Histidinal  (cytosol)
   Genes: NZ_CP004387_1_976402_977679

9. L-Histidinal:NAD+ oxidoreductase, EC 1.1.1.23
   H2O + NAD + L-Histidinal => 2 H+ + NADH + L-Histidine  (cytosol)
   Genes: NZ_CP004387_1_976402_977679

10. 5-Amino-2-oxopentanoate:2-oxoglutarate aminotransferase, EC 2.6.1.9
   2-Oxoglutarate + L-histidinol-phosphate <=> L-Glutamate + imidazole acetol-phosphate  (cytosol)
   Genes: NZ_CP004387_1_2382832_2381771 or NZ_CP004387_1_977706_978749

11. D-erythro-1-(Imidazol-4-yl)glycerol 3-phosphate hydro-lyase, EC 4.2.1.19
   D-erythro-imidazol-glycerol-phosphate => H2O + imidazole acetol-phosphate  (cytosol)
   Genes: NZ_CP004387_1_298581_299165

Genes: NZ_CP004387_1_975752_976366, NZ_CP004387_1_976402_977679, NZ_CP004387_1_233028_232378, NZ_CP004387_1_2382832_2381771, NZ_CP004387_1_977706_978749, NZ_CP004387_1_298581_299165, NZ_CP004387_1_301527_302294, NZ_CP004387_1_299886_300614

Subsystem: L-histidine biosynthesis